One subsystem of AGORA2 Streptococcus agalactiae GB00202, a genome-scale metabolic model of Streptococcus agalactiae GB00202, version 2.01: 3 reactions and 1 gene.

- 3-Hydroxy-OPC4-CoA + Nicotinamide adenine dinucleotide ⇌ 3-Oxo-OPC4-CoA + proton + Nicotinamide adenine dinucleotide - reduced in the cytosol. 3-Hydroxy-OPC4-CoA :NAD+ Oxidoreductase, encoded by SAG0315_RS117815.
- 3-Hydroxy-OPC6-CoA + Nicotinamide adenine dinucleotide ⇌ 3-Oxo-OPC6-CoA + proton + Nicotinamide adenine dinucleotide - reduced in the cytosol. 3-Hydroxy-OPC6-CoA:NAD+ Oxidoreductase, encoded by SAG0315_RS117815.
- 3-Hydroxy-OPC8-CoA + Nicotinamide adenine dinucleotide ⇌ 3-Oxo-OPC8-CoA + proton + Nicotinamide adenine dinucleotide - reduced in the cytosol. 3-Hydroxy-OPC8-CoA:NAD+ Oxidoreductase, encoded by SAG0315_RS117815.

Subsystem: Fatty acid biosynthesis